# Metabolic pathways - Enterobacter chuandaensis (part 3 of 8)
KEGG pathway echu01100
Organism: Enterobacter chuandaensis (Prokaryotes > Bacteria > Enterobacteria > Enterobacter)
Derived from the reference map by orthology, which does not show that the pathway is active here.
Only part of this genome's gene assignments is listed here.

## Phenylacetate degradation, phenylaxetate => acetyl-CoA/succinyl-CoA (module M00878, complete in this genome)
2. Phenylacetyl-CoA <=> 2-(1,2-Epoxy-1,2-dihydrophenyl)acetyl-CoA. Phenylacetyl-CoA + Oxygen + NADPH + H+ <=> 2-(1,2-Epoxy-1,2-dihydrophenyl)acetyl-CoA + H2O + NADP+ (R09838, EC 1.14.13.149). Catalysed by ring-1,2-phenylacetyl-CoA epoxidase subunit PaaA: paaA (RQP59_13600); ring-1,2-phenylacetyl-CoA epoxidase subunit PaaB: paaB (RQP59_13595); ring-1,2-phenylacetyl-CoA epoxidase subunit PaaC: paaC (RQP59_13590); ring-1,2-phenylacetyl-CoA epoxidase subunit PaaD: paaD (RQP59_13585); ring-1,2-phenylacetyl-CoA epoxidase subunit PaaE: paaE (RQP59_13580).
3. 2-(1,2-Epoxy-1,2-dihydrophenyl)acetyl-CoA <=> 2-Oxepin-2(3H)-ylideneacetyl-CoA (R09837, EC 5.3.3.18). Catalysed by 2-(1,2-epoxy-1,2-dihydrophenyl)acetyl-CoA isomerase: paaG (RQP59_13570).
4. 2-Oxepin-2(3H)-ylideneacetyl-CoA <=> 3-Oxo-5,6-dehydrosuberyl-CoA semialdehyde. 2-Oxepin-2(3H)-ylideneacetyl-CoA + H2O <=> 3-Oxo-5,6-dehydrosuberyl-CoA semialdehyde (R09836, EC 3.3.2.12). Catalysed by oxepin-CoA hydrolase / 3-oxo-5,6-dehydrosuberyl-CoA semialdehyde dehydrogenase: paaZ (RQP59_13605).
5. 3-Oxo-5,6-dehydrosuberyl-CoA semialdehyde <=> 3-Oxo-5,6-dehydrosuberyl-CoA. 3-Oxo-5,6-dehydrosuberyl-CoA semialdehyde + NADP+ + H2O <=> 3-Oxo-5,6-dehydrosuberyl-CoA + NADPH + H+ (R09820, EC 1.2.1.91). Catalysed by oxepin-CoA hydrolase / 3-oxo-5,6-dehydrosuberyl-CoA semialdehyde dehydrogenase: paaZ.
6. 3-Oxo-5,6-dehydrosuberyl-CoA <=> 5-Carboxy-2-pentenoyl-CoA. 3-Oxo-5,6-dehydrosuberyl-CoA + CoA <=> 5-Carboxy-2-pentenoyl-CoA + Acetyl-CoA (R09839, EC 2.3.1.223). Catalysed by 3-oxo-5,6-didehydrosuberyl-CoA/3-oxoadipyl-CoA thiolase: pcaF (RQP59_13555); 2-(1,2-epoxy-1,2-dihydrophenyl)acetyl-CoA isomerase: paaG.
7. 5-Carboxy-2-pentenoyl-CoA <=> (3S)-3-Hydroxyadipyl-CoA. 5-Carboxy-2-pentenoyl-CoA + H2O <=> (3S)-3-Hydroxyadipyl-CoA (R06942, EC 4.2.1.17). Catalysed by enoyl-CoA hydratase: paaF; 3-hydroxyacyl-CoA dehydrogenase / enoyl-CoA hydratase / 3-hydroxybutyryl-CoA epimerase: fadJ; 3-hydroxyacyl-CoA dehydrogenase / enoyl-CoA hydratase / 3-hydroxybutyryl-CoA epimerase / enoyl-CoA isomerase: fadB.
8. (3S)-3-Hydroxyadipyl-CoA <=> 3-Oxoadipyl-CoA. (3S)-3-Hydroxyadipyl-CoA + NAD+ <=> 3-Oxoadipyl-CoA + NADH + H+ (R06941, EC 1.1.1.157, 1.1.1.35). Catalysed by 3-hydroxybutyryl-CoA dehydrogenase: paaH (RQP59_13565); 3-hydroxyacyl-CoA dehydrogenase / enoyl-CoA hydratase / 3-hydroxybutyryl-CoA epimerase: fadJ; 3-hydroxyacyl-CoA dehydrogenase / enoyl-CoA hydratase / 3-hydroxybutyryl-CoA epimerase / enoyl-CoA isomerase: fadB.
9. 3-Oxoadipyl-CoA <=> Succinyl-CoA. Succinyl-CoA + Acetyl-CoA <=> CoA + 3-Oxoadipyl-CoA (R00829, EC 2.3.1.16, 2.3.1.174). Catalysed by acetyl-CoA acyltransferase: fadI, fadA; 3-oxo-5,6-didehydrosuberyl-CoA/3-oxoadipyl-CoA thiolase: pcaF.

## Thiamine biosynthesis, prokaryotes, AIR (+ DXP/tyrosine) => TMP/TPP (module M00127, complete in this genome)
1. Sulfur-carrier protein <=> Adenylyl-[sulfur-carrier protein]. Sulfur-carrier protein + ATP <=> Adenylyl-[sulfur-carrier protein] + Diphosphate (R07459, EC 2.7.7.73). Catalysed by sulfur carrier protein ThiS adenylyltransferase: RQP59_01100.
2. Adenylyl-[sulfur-carrier protein] <=> Thiocarboxy-[sulfur-carrier protein]. [Enzyme]-S-sulfanylcysteine + Adenylyl-[sulfur-carrier protein] + Reduced acceptor <=> AMP + Thiocarboxy-[sulfur-carrier protein] + [Enzyme]-cysteine + Acceptor (R07461, EC 2.8.1.4). Catalysed by tRNA uracil 4-sulfurtransferase: thiI (RQP59_05250).
3. New starting compound: L-Tyrosine <=> Iminoglycine. L-Tyrosine + S-Adenosyl-L-methionine + Reduced acceptor <=> Iminoglycine + 4-Cresol + 5'-Deoxyadenosine + L-Methionine + Acceptor (R10246, EC 4.1.99.19). Catalysed by 2-iminoacetate synthase: thiH (RQP59_01085).
4. 1-Deoxy-D-xylulose 5-phosphate + Iminoglycine + Thiocarboxy-[sulfur-carrier protein] <=> 2-[(2R,5Z)-2-Carboxy-4-methylthiazol-5(2H)-ylidene]ethyl phosphate. 1-Deoxy-D-xylulose 5-phosphate + Iminoglycine + Thiocarboxy-[sulfur-carrier protein] <=> 2-[(2R,5Z)-2-Carboxy-4-methylthiazol-5(2H)-ylidene]ethyl phosphate + Sulfur-carrier protein + 2 H2O (R10247, EC 2.8.1.10). Catalysed by thiazole synthase: thiG (RQP59_01090).
5. 2-[(2R,5Z)-2-Carboxy-4-methylthiazol-5(2H)-ylidene]ethyl phosphate <=> 2-(2-Carboxy-4-methylthiazol-5-yl)ethyl phosphate. Reaction R09977.
6. New starting compound: Aminoimidazole ribotide <=> 4-Amino-2-methyl-5-(phosphooxymethyl)pyrimidine. Aminoimidazole ribotide + S-Adenosyl-L-methionine <=> 4-Amino-2-methyl-5-(phosphooxymethyl)pyrimidine + 5'-Deoxyadenosine + L-Methionine + Formate + CO (R03472, EC 4.1.99.17). Catalysed by phosphomethylpyrimidine synthase: thiC (RQP59_01110).
7. 4-Amino-2-methyl-5-(phosphooxymethyl)pyrimidine <=> 4-Amino-5-hydroxymethyl-2-methylpyrimidine diphosphate. ATP + 4-Amino-2-methyl-5-(phosphooxymethyl)pyrimidine <=> ADP + 4-Amino-5-hydroxymethyl-2-methylpyrimidine diphosphate (R04509, EC 2.7.4.7). Catalysed by hydroxymethylpyrimidine/phosphomethylpyrimidine kinase: thiD (RQP59_15865).
8. 4-Amino-5-hydroxymethyl-2-methylpyrimidine diphosphate + 2-(2-Carboxy-4-methylthiazol-5-yl)ethyl phosphate <=> Thiamin monophosphate. 4-Amino-5-hydroxymethyl-2-methylpyrimidine diphosphate + 2-(2-Carboxy-4-methylthiazol-5-yl)ethyl phosphate <=> Thiamin monophosphate + Diphosphate + CO2 (R10712, EC 2.5.1.3). Catalysed by thiamine-phosphate pyrophosphorylase: thiE (RQP59_01105).
9. Thiamin monophosphate <=> Thiamin diphosphate. ATP + Thiamin monophosphate <=> ADP + Thiamin diphosphate (R00617, EC 2.7.4.16). Catalysed by thiamine-monophosphate kinase: thiL (RQP59_05225).

## Deoxyribonucleotide biosynthesis, ADP/GDP/CDP/UDP => dATP/dGTP/dCTP/dUTP (module M00053, complete in this genome)
1. ADP <=> dADP. dADP + Thioredoxin disulfide + H2O <=> Thioredoxin + ADP (R02017, EC 1.17.4.1). Catalysed by ribonucleoside-diphosphate reductase alpha chain: nrdA (RQP59_16365), nrdE (RQP59_18270); ribonucleoside-diphosphate reductase beta chain: nrdB (RQP59_16370), nrdF (RQP59_18275).
2. dADP <=> dATP. ATP + dADP <=> ADP + dATP (R01137, EC 2.7.4.6). Catalysed by nucleoside-diphosphate kinase: ndk (RQP59_17580).
3. New starting compound: GDP <=> dGDP. dGDP + Thioredoxin disulfide + H2O <=> GDP + Thioredoxin (R02019, EC 1.17.4.1). Catalysed by ribonucleoside-diphosphate reductase alpha chain: nrdA, nrdE; ribonucleoside-diphosphate reductase beta chain: nrdB, nrdF.
4. dGDP <=> dGTP. ATP + dGDP <=> ADP + dGTP (R01857, EC 2.7.4.6). Catalysed by nucleoside-diphosphate kinase: ndk.
5. New starting compound: CDP <=> dCDP. dCDP + Thioredoxin disulfide + H2O <=> Thioredoxin + CDP (R02024, EC 1.17.4.1). Catalysed by ribonucleoside-diphosphate reductase alpha chain: nrdA, nrdE; ribonucleoside-diphosphate reductase beta chain: nrdB, nrdF.
6. dCDP <=> dCTP. ATP + dCDP <=> ADP + dCTP (R02326, EC 2.7.4.6). Catalysed by nucleoside-diphosphate kinase: ndk.
7. New starting compound: UDP <=> dUDP. dUDP + Thioredoxin disulfide + H2O <=> Thioredoxin + UDP (R02018, EC 1.17.4.1). Catalysed by ribonucleoside-diphosphate reductase alpha chain: nrdA, nrdE; ribonucleoside-diphosphate reductase beta chain: nrdB, nrdF.
8. dUDP <=> dUTP. ATP + dUDP <=> ADP + dUTP (R02331, EC 2.7.4.6). Catalysed by nucleoside-diphosphate kinase: ndk.

## Gluconeogenesis, oxaloacetate => fructose-6P (module M00003, complete in this genome)
1. Oxaloacetate <=> Phosphoenolpyruvate. ATP + Oxaloacetate <=> ADP + Phosphoenolpyruvate + CO2 (R00341, EC 4.1.1.49). Catalysed by phosphoenolpyruvate carboxykinase (ATP): pckA (RQP59_21915).
2. Phosphoenolpyruvate <=> 2-Phospho-D-glycerate. Reaction R00658 (eno), as in step 9 of module M00001.
3. 2-Phospho-D-glycerate <=> 3-Phospho-D-glycerate. Reaction R01518 (gpmA, gpmM, gpmB), as in step 8 of module M00001.
4. 3-Phospho-D-glycerate <=> 3-Phospho-D-glyceroyl phosphate. Reaction R01512 (pgk), as in step 7 of module M00001.
5. 3-Phospho-D-glyceroyl phosphate <=> D-Glyceraldehyde 3-phosphate. Reaction R01061 (gapA, gap), as in step 6 of module M00001.
6. D-Glyceraldehyde 3-phosphate <=> Glycerone phosphate. Reaction R01015 (tpiA), as in step 5 of module M00001.
7. Glycerone phosphate + D-Glyceraldehyde 3-phosphate <=> D-Fructose 1,6-bisphosphate. Reaction R01068 (fbaA, fbaB), as in step 4 of module M00001.
8. D-Fructose 1,6-bisphosphate <=> D-Fructose 6-phosphate. D-Fructose 1,6-bisphosphate + H2O <=> D-Fructose 6-phosphate + Orthophosphate (R00762, EC 3.1.3.11). Catalysed by fructose-1,6-bisphosphatase II: glpX (RQP59_23195); fructose-1,6-bisphosphatase I: fbp (RQP59_02720).

## Siroheme biosynthesis, glutamyl-tRNA => siroheme (module M00846, complete in this genome)
1. L-Glutamyl-tRNA(Glu) <=> (S)-4-Amino-5-oxopentanoate. Reaction R04109 (hemA), as in step 2 of module M00121.
2. (S)-4-Amino-5-oxopentanoate <=> 5-Aminolevulinate. Reaction R02272 (hemL), as in step 3 of module M00121.
3. 5-Aminolevulinate <=> Porphobilinogen. Reaction R00036 (hemB), as in step 4 of module M00121.
4. Porphobilinogen <=> Hydroxymethylbilane. Reaction R00084 (hemC), as in step 5 of module M00121.
5. Hydroxymethylbilane <=> Uroporphyrinogen III. Reaction R03165 (hemD), as in step 6 of module M00121.
6. Uroporphyrinogen III <=> Precorrin 2. 2 S-Adenosyl-L-methionine + Uroporphyrinogen III <=> 2 S-Adenosyl-L-homocysteine + Precorrin 2 (R03194, EC 2.1.1.107). Catalysed by uroporphyrin-III C-methyltransferase / precorrin-2 dehydrogenase / sirohydrochlorin ferrochelatase: cysG (RQP59_18690), cysG (RQP59_21815); uroporphyrin-III C-methyltransferase: hemX (RQP59_22795).
7. Precorrin 2 <=> Sirohydrochlorin. Precorrin 2 + NAD+ <=> Sirohydrochlorin + NADH + H+ (R03947, EC 1.3.1.76). Catalysed by uroporphyrin-III C-methyltransferase / precorrin-2 dehydrogenase / sirohydrochlorin ferrochelatase: cysG.
8. Sirohydrochlorin <=> Siroheme. Siroheme + 2 H+ <=> Fe2+ + Sirohydrochlorin (R02864, EC 4.99.1.4). Catalysed by uroporphyrin-III C-methyltransferase / precorrin-2 dehydrogenase / sirohydrochlorin ferrochelatase: cysG.

## PreQ1 biosynthesis, GTP => 7-Aminomethyl-7-deazaguanine (module M00988, complete in this genome)
1. GTP <=> Formamidopyrimidine nucleoside triphosphate. Reaction R00428 (folE), as in step 1 of module M00126.
2. Formamidopyrimidine nucleoside triphosphate <=> 2,5-Diaminopyrimidine nucleoside triphosphate. Reaction R05046 (folE), as in step 2 of module M00126.
3. 2,5-Diaminopyrimidine nucleoside triphosphate <=> 2,5-Diamino-6-(5'-triphosphoryl-3',4'-trihydroxy-2'-oxopentyl)-amino-4-oxopyrimidine. Reaction R05048 (folE), as in step 3 of module M00126.
4. 2,5-Diamino-6-(5'-triphosphoryl-3',4'-trihydroxy-2'-oxopentyl)-amino-4-oxopyrimidine <=> 7,8-Dihydroneopterin 3'-triphosphate. Reaction R04639 (folE), as in step 4 of module M00126.
5. 7,8-Dihydroneopterin 3'-triphosphate <=> 6-Carboxy-5,6,7,8-tetrahydropterin. 7,8-Dihydroneopterin 3'-triphosphate + H2O <=> 6-Carboxy-5,6,7,8-tetrahydropterin + Acetaldehyde + Triphosphate (R09959, EC 4.1.2.50). Catalysed by 6-pyruvoyltetrahydropterin/6-carboxytetrahydropterin synthase: queD (RQP59_18715).
6. 6-Carboxy-5,6,7,8-tetrahydropterin <=> 7-Carboxy-7-carbaguanine. 6-Carboxy-5,6,7,8-tetrahydropterin <=> 7-Carboxy-7-carbaguanine + Ammonia (R10002, EC 4.3.99.3). Catalysed by 7-carboxy-7-deazaguanine synthase: queE (RQP59_18720).
7. 7-Carboxy-7-carbaguanine <=> 7-Cyano-7-carbaguanine. 2 ATP + Ammonia + 7-Carboxy-7-carbaguanine <=> 2 AMP + 2 Diphosphate + 7-Cyano-7-carbaguanine (R09978, EC 6.3.4.20). Catalysed by 7-cyano-7-deazaguanine synthase: queC (RQP59_05365).
8. 7-Cyano-7-carbaguanine <=> 7-Aminomethyl-7-carbaguanine. 7-Aminomethyl-7-carbaguanine + 2 NADP+ <=> 7-Cyano-7-carbaguanine + 2 NADPH + 2 H+ (R07605, EC 1.7.1.13). Catalysed by 7-cyano-7-deazaguanine reductase: queF (RQP59_18815).

## Shikimate pathway, phosphoenolpyruvate + erythrose-4P => chorismate (module M00022, complete in this genome)
1. Phosphoenolpyruvate + D-Erythrose 4-phosphate <=> 2-Dehydro-3-deoxy-D-arabino-heptonate 7-phosphate. Phosphoenolpyruvate + D-Erythrose 4-phosphate + H2O <=> 2-Dehydro-3-deoxy-D-arabino-heptonate 7-phosphate + Orthophosphate (R01826, EC 2.5.1.54). Catalysed by 3-deoxy-7-phosphoheptulonate synthase: aroG (RQP59_06835), aroH (RQP59_09545), aroF (RQP59_17955).
2. 2-Dehydro-3-deoxy-D-arabino-heptonate 7-phosphate <=> 3-Dehydroquinate. 2-Dehydro-3-deoxy-D-arabino-heptonate 7-phosphate <=> 3-Dehydroquinate + Orthophosphate (R03083, EC 4.2.3.4). Catalysed by 3-dehydroquinate synthase: aroB (RQP59_21850).
3. 3-Dehydroquinate <=> 3-Dehydroshikimate. 3-Dehydroquinate <=> 3-Dehydroshikimate + H2O (R03084, EC 4.2.1.10). Catalysed by 3-dehydroquinate dehydratase II: aroQ (RQP59_21195).
4. 3-Dehydroshikimate <=> Shikimate. Shikimate + NADP+ <=> 3-Dehydroshikimate + NADPH + H+ (R02413, EC 1.1.1.25). Catalysed by shikimate dehydrogenase: aroE (RQP59_21450).
5. Shikimate <=> Shikimate 3-phosphate. ATP + Shikimate <=> ADP + Shikimate 3-phosphate (R02412, EC 2.7.1.71). Catalysed by shikimate kinase: aroL (RQP59_05075), aroK (RQP59_21855).
6. Shikimate 3-phosphate <=> 5-O-(1-Carboxyvinyl)-3-phosphoshikimate. Phosphoenolpyruvate + Shikimate 3-phosphate <=> Orthophosphate + 5-O-(1-Carboxyvinyl)-3-phosphoshikimate (R03460, EC 2.5.1.19). Catalysed by 3-phosphoshikimate 1-carboxyvinyltransferase: aroA (RQP59_07815).
7. 5-O-(1-Carboxyvinyl)-3-phosphoshikimate <=> Chorismate. 5-O-(1-Carboxyvinyl)-3-phosphoshikimate <=> Chorismate + Orthophosphate (R01714, EC 4.2.3.5). Catalysed by chorismate synthase: aroC (RQP59_16780).

## Pyridoxal phosphate biosynthesis, erythrose-4P => pyridoxal-P (module M00124, complete in this genome)
1. D-Erythrose 4-phosphate <=> 4-Phospho-D-erythronate. D-Erythrose 4-phosphate + NAD+ + H2O <=> 4-Phospho-D-erythronate + NADH + H+ (R01825, EC 1.2.1.72). Catalysed by D-erythrose 4-phosphate dehydrogenase: epd (RQP59_19440).
2. 4-Phospho-D-erythronate <=> 2-Oxo-3-hydroxy-4-phosphobutanoate. 4-Phospho-D-erythronate + NAD+ <=> 2-Oxo-3-hydroxy-4-phosphobutanoate + NADH + H+ (R04210, EC 1.1.1.290). Catalysed by erythronate-4-phosphate dehydrogenase: pdxB (RQP59_16735).
3. 2-Oxo-3-hydroxy-4-phosphobutanoate <=> O-Phospho-4-hydroxy-L-threonine. O-Phospho-4-hydroxy-L-threonine + 2-Oxoglutarate <=> 2-Oxo-3-hydroxy-4-phosphobutanoate + L-Glutamate (R05085, EC 2.6.1.52). Catalysed by phosphoserine aminotransferase: serC (RQP59_07810).
4. O-Phospho-4-hydroxy-L-threonine <=> 2-Amino-3-oxo-4-phosphonooxybutyrate. O-Phospho-4-hydroxy-L-threonine + NAD+ <=> 2-Amino-3-oxo-4-phosphonooxybutyrate + NADH + H+ (R05681, EC 1.1.1.262). Catalysed by 4-hydroxythreonine-4-phosphate dehydrogenase: pdxA (RQP59_03930).
5. 2-Amino-3-oxo-4-phosphonooxybutyrate <=> 3-Amino-2-oxopropyl phosphate. 2-Amino-3-oxo-4-phosphonooxybutyrate <=> 3-Amino-2-oxopropyl phosphate + CO2 (R07406, EC 1.1.1.262). Catalysed by 4-hydroxythreonine-4-phosphate dehydrogenase: pdxA.
6. 3-Amino-2-oxopropyl phosphate <=> Pyridoxine phosphate. 3-Amino-2-oxopropyl phosphate + 1-Deoxy-D-xylulose 5-phosphate <=> Pyridoxine phosphate + Orthophosphate + 2 H2O (R05838, EC 2.6.99.2). Catalysed by pyridoxine 5-phosphate synthase: pdxJ (RQP59_17775).
7. Pyridoxine phosphate <=> Pyridoxal phosphate. Pyridoxine phosphate + Oxygen <=> Hydrogen peroxide + Pyridoxal phosphate (R00278, EC 1.4.3.5). Catalysed by pyridoxamine 5'-phosphate oxidase: pdxH (RQP59_09960).

## UDP-MurNAc biosynthesis, Fru-6P => UDP-MurNAc (module M00995, complete in this genome)
1. D-Fructose 6-phosphate <=> D-Glucosamine 6-phosphate. L-Glutamine + D-Fructose 6-phosphate <=> L-Glutamate + D-Glucosamine 6-phosphate (R00768, EC 2.6.1.16). Catalysed by glutamine---fructose-6-phosphate transaminase (isomerizing): glmS (RQP59_23650).
2. D-Glucosamine 6-phosphate <=> alpha-D-Glucosamine 1-phosphate. alpha-D-Glucosamine 1-phosphate <=> D-Glucosamine 6-phosphate (R02060, EC 5.4.2.10). Catalysed by phosphoglucosamine mutase: glmM (RQP59_20805).
3. alpha-D-Glucosamine 1-phosphate <=> N-Acetyl-alpha-D-glucosamine 1-phosphate. Acetyl-CoA + alpha-D-Glucosamine 1-phosphate <=> CoA + N-Acetyl-alpha-D-glucosamine 1-phosphate (R05332, EC 2.3.1.157). Catalysed by bifunctional UDP-N-acetylglucosamine pyrophosphorylase / glucosamine-1-phosphate N-acetyltransferase: glmU (RQP59_23645).
4. N-Acetyl-alpha-D-glucosamine 1-phosphate <=> UDP-N-acetyl-alpha-D-glucosamine. UTP + N-Acetyl-alpha-D-glucosamine 1-phosphate <=> Diphosphate + UDP-N-acetyl-alpha-D-glucosamine (R00416, EC 2.7.7.23). Catalysed by bifunctional UDP-N-acetylglucosamine pyrophosphorylase / glucosamine-1-phosphate N-acetyltransferase: glmU.
5. UDP-N-acetyl-alpha-D-glucosamine <=> UDP-N-acetyl-3-(1-carboxyvinyl)-D-glucosamine. Phosphoenolpyruvate + UDP-N-acetyl-alpha-D-glucosamine <=> UDP-N-acetyl-3-(1-carboxyvinyl)-D-glucosamine + Orthophosphate (R00660, EC 2.5.1.7). Catalysed by UDP-N-acetylglucosamine 1-carboxyvinyltransferase: murA (RQP59_20880).
6. UDP-N-acetyl-3-(1-carboxyvinyl)-D-glucosamine <=> UDP-N-acetylmuramate. UDP-N-acetylmuramate + NAD+ <=> UDP-N-acetyl-3-(1-carboxyvinyl)-D-glucosamine + NADH + H+ (R03191, EC 1.3.1.98). Catalysed by UDP-N-acetylmuramate dehydrogenase: murB (RQP59_22555). Alternatively: UDP-N-acetylmuramate + NADP+ <=> UDP-N-acetyl-3-(1-carboxyvinyl)-D-glucosamine + NADPH + H+ (R03192, EC 1.3.1.98). Catalysed by UDP-N-acetylmuramate dehydrogenase: murB.

## Riboflavin biosynthesis, plants and bacteria, GTP => riboflavin/FMN/FAD (module M00125, complete in this genome)
1. GTP <=> 2,5-Diamino-6-(5-phospho-D-ribosylamino)pyrimidin-4(3H)-one. GTP + 4 H2O <=> Formate + 2,5-Diamino-6-(5-phospho-D-ribosylamino)pyrimidin-4(3H)-one + 2 Orthophosphate (R00425, EC 3.5.4.25). Catalysed by GTP cyclohydrolase II: ribA (RQP59_11795).
2. 2,5-Diamino-6-(5-phospho-D-ribosylamino)pyrimidin-4(3H)-one <=> 5-Amino-6-(5'-phosphoribosylamino)uracil. 2,5-Diamino-6-(5-phospho-D-ribosylamino)pyrimidin-4(3H)-one + H2O <=> 5-Amino-6-(5'-phosphoribosylamino)uracil + Ammonia (R03459, EC 3.5.4.26). Catalysed by diaminohydroxyphosphoribosylaminopyrimidine deaminase / 5-amino-6-(5-phosphoribosylamino)uracil reductase: ribD (RQP59_05210).
3. 5-Amino-6-(5'-phosphoribosylamino)uracil <=> 5-Amino-6-(5'-phospho-D-ribitylamino)uracil. 5-Amino-6-(5'-phospho-D-ribitylamino)uracil + NADP+ <=> 5-Amino-6-(5'-phosphoribosylamino)uracil + NADPH + H+ (R03458, EC 1.1.1.193). Catalysed by diaminohydroxyphosphoribosylaminopyrimidine deaminase / 5-amino-6-(5-phosphoribosylamino)uracil reductase: ribD.
4. 5-Amino-6-(5'-phospho-D-ribitylamino)uracil <=> 5-Amino-6-(1-D-ribitylamino)uracil. 5-Amino-6-(5'-phospho-D-ribitylamino)uracil + H2O <=> 5-Amino-6-(1-D-ribitylamino)uracil + Orthophosphate (R07280, EC 3.1.3.104). Catalysed by FMN hydrolase / 5-amino-6-(5-phospho-D-ribitylamino)uracil phosphatase: yigB (RQP59_22750).
5. New starting compound: D-Ribulose 5-phosphate <=> L-3,4-Dihydroxybutan-2-one 4-phosphate. D-Ribulose 5-phosphate <=> L-3,4-Dihydroxybutan-2-one 4-phosphate + Formate (R07281, EC 4.1.99.12). Catalysed by 3,4-dihydroxy 2-butanone 4-phosphate synthase: ribB (RQP59_19970).
6. 5-Amino-6-(1-D-ribitylamino)uracil + L-3,4-Dihydroxybutan-2-one 4-phosphate <=> 6,7-Dimethyl-8-(D-ribityl)lumazine. 5-Amino-6-(1-D-ribitylamino)uracil + L-3,4-Dihydroxybutan-2-one 4-phosphate <=> 6,7-Dimethyl-8-(D-ribityl)lumazine + 2 H2O + Orthophosphate (R04457, EC 2.5.1.78). Catalysed by 6,7-dimethyl-8-ribityllumazine synthase: ribE (RQP59_05215).
7. 6,7-Dimethyl-8-(D-ribityl)lumazine <=> Riboflavin. Reaction R00066.
8. Riboflavin <=> FMN. Reaction R00549.
9. FMN <=> FAD. Reaction R00161.

## De novo pyrimidine biosynthesis, glutamine (+ PRPP) => UMP (module M00051, complete in this genome)
1. L-Glutamine <=> Carbamoyl phosphate. 2 ATP + L-Glutamine + HCO3- + H2O <=> 2 ADP + Orthophosphate + L-Glutamate + Carbamoyl phosphate (R00575, EC 6.3.5.5). Catalysed by carbamoyl-phosphate synthase large subunit: carB (RQP59_03885); carbamoyl-phosphate synthase small subunit: carA (RQP59_03880).
2. Carbamoyl phosphate <=> N-Carbamoyl-L-aspartate. Carbamoyl phosphate + L-Aspartate <=> Orthophosphate + N-Carbamoyl-L-aspartate (R01397, EC 2.1.3.2). Catalysed by aspartate carbamoyltransferase catalytic subunit: pyrB (RQP59_02875); aspartate carbamoyltransferase regulatory subunit: pyrI (RQP59_02870).
3. N-Carbamoyl-L-aspartate <=> (S)-Dihydroorotate. (S)-Dihydroorotate + H2O <=> N-Carbamoyl-L-aspartate (R01993, EC 3.5.2.3). Catalysed by dihydroorotase: RQP59_02775, pyrC (RQP59_08725).
4. (S)-Dihydroorotate <=> Orotate. (S)-Dihydroorotate + Quinone <=> Orotate + Hydroquinone (R01868, EC 1.3.5.2). Catalysed by dihydroorotate dehydrogenase: pyrD (RQP59_07960).
5. Orotate + 5-Phospho-alpha-D-ribose 1-diphosphate <=> Orotidine 5'-phosphate. Orotidine 5'-phosphate + Diphosphate <=> Orotate + 5-Phospho-alpha-D-ribose 1-diphosphate (R01870, EC 2.4.2.10). Catalysed by orotate phosphoribosyltransferase: pyrE (RQP59_00535).
6. Orotidine 5'-phosphate <=> UMP. Orotidine 5'-phosphate <=> UMP + CO2 (R00965, EC 4.1.1.23). Catalysed by orotidine-5'-phosphate decarboxylase: pyrF (RQP59_11815).

## Glyoxylate cycle (module M00012, complete in this genome)
1. Acetyl-CoA + Oxaloacetate <=> Citrate. Reaction R00351 (RQP59_06675), as in step 1 of module M00009.
2. Citrate <=> cis-Aconitate. Reaction R01325 (acnB, acnA), as in step 2 of module M00009.
3. cis-Aconitate <=> Isocitrate. Reaction R01900 (acnB, acnA), as in step 2 of module M00009.
4. Isocitrate <=> Glyoxylate. Isocitrate <=> Succinate + Glyoxylate (R00479, EC 4.1.3.1). Catalysed by isocitrate/methylisocitrate lyase: aceA (RQP59_01190).
5. Acetyl-CoA + Glyoxylate <=> (S)-Malate. (S)-Malate + CoA <=> Acetyl-CoA + H2O + Glyoxylate (R00472, EC 2.3.3.9). Catalysed by malate synthase: aceB (RQP59_01185).
6. (S)-Malate <=> Oxaloacetate. Reaction R00342 (mdh), as in step 10 of module M00009.

## Trehalose biosynthesis, D-glucose-1P => trehalose (module M00565, complete in this genome)
1. D-Glucose 1-phosphate <=> ADP-glucose. ATP + D-Glucose 1-phosphate <=> Diphosphate + ADP-glucose (R00948, EC 2.7.7.27). Catalysed by glucose-1-phosphate adenylyltransferase: glgC (RQP59_22025).
2. ADP-glucose <=> Amylose. ADP-glucose + Amylose <=> ADP + Amylose (R02421, EC 2.4.1.21). Catalysed by starch synthase: glgA (RQP59_22020).
3. Amylose <=> Starch (R02110, EC 2.4.1.18). Catalysed by 1,4-alpha-glucan branching enzyme: glgB (RQP59_22035).
4. Starch <=> Maltodextrin. Starch + n H2O <=> (n+1) Maltodextrin (R11261, EC 3.2.1.68). Catalysed by isoamylase: glgX (RQP59_12755).
5. Maltodextrin <=> 1-alpha-D-[(1->4)-alpha-D-Glucosyl](n-1)-alpha-D-glucopyranoside (R01824, EC 5.4.99.15). Catalysed by (1->4)-alpha-D-glucan 1-alpha-D-glucosylmutase: treY (RQP59_12750).
6. 1-alpha-D-[(1->4)-alpha-D-Glucosyl](n-1)-alpha-D-glucopyranoside <=> alpha,alpha-Trehalose. 1-alpha-D-[(1->4)-alpha-D-Glucosyl](n-1)-alpha-D-glucopyranoside + H2O <=> alpha,alpha-Trehalose + Maltodextrin (R11256, EC 3.2.1.141). Catalysed by maltooligosyltrehalose trehalohydrolase: treZ (RQP59_12745).

## Pyrimidine deoxyribonucleotide biosynthesis, UDP => dTTP (module M00938, complete in this genome)
1. UDP <=> dUDP. Reaction R02018 (nrdA, nrdE, nrdB, nrdF), as in step 7 of module M00053.
2. dUDP <=> dUTP. Reaction R02331 (ndk), as in step 8 of module M00053.
3. dUTP <=> dUMP. dUTP + H2O <=> dUMP + Diphosphate (R02100, EC 3.6.1.23). Catalysed by dUTP diphosphatase: dut (RQP59_00545).
4. dUMP <=> dTMP. dUMP + 5,10-Methylenetetrahydrofolate <=> Dihydrofolate + dTMP (R02101, EC 2.1.1.45). Catalysed by thymidylate synthase: thyA (RQP59_18945).
5. dTMP <=> dTDP. ATP + dTMP <=> ADP + dTDP (R02094, EC 2.7.4.9). Catalysed by dTMP kinase: tmk (RQP59_08905).
6. dTDP <=> dTTP. ATP + dTDP <=> ADP + dTTP (R02093, EC 2.7.4.6). Catalysed by nucleoside-diphosphate kinase: ndk.

## Pyrimidine ribonucleotide biosynthesis, UMP => UDP/UTP,CDP/CTP (module M00052, complete in this genome)
1. UMP <=> UDP. ATP + UMP <=> ADP + UDP (R00158, EC 2.7.4.22). Catalysed by uridylate kinase: pyrH (RQP59_04545).
2. UDP <=> UTP. ATP + UDP <=> ADP + UTP (R00156, EC 2.7.4.6). Catalysed by nucleoside-diphosphate kinase: ndk.
3. UTP <=> CTP. ATP + UTP + Ammonia <=> ADP + Orthophosphate + CTP (R00571, EC 6.3.4.2). Catalysed by CTP synthase: pyrG (RQP59_18750). Alternatively: ATP + UTP + L-Glutamine + H2O <=> ADP + Orthophosphate + CTP + L-Glutamate (R00573, EC 6.3.4.2). Catalysed by CTP synthase: pyrG.
4. CTP <=> CDP. ATP + CDP <=> ADP + CTP (R00570, EC 2.7.4.6). Catalysed by nucleoside-diphosphate kinase: ndk.

## ADP-LDmanHep biosynthesis, sedoheptulose-7P => ADP-LDmanHep (module M00064, complete in this genome)
1. Sedoheptulose 7-phosphate <=> D-glycero-beta-D-manno-Heptose 7-phosphate (R05645, EC 5.3.1.28). Catalysed by D-sedoheptulose 7-phosphate isomerase: lpcA (RQP59_04825).
2. D-glycero-beta-D-manno-Heptose 7-phosphate <=> D-glycero-beta-D-manno-Heptose 1,7-bisphosphate. ATP + D-glycero-beta-D-manno-Heptose 7-phosphate <=> ADP + D-glycero-beta-D-manno-Heptose 1,7-bisphosphate (R05646, EC 2.7.1.167). Catalysed by D-beta-D-heptose 7-phosphate kinase / D-beta-D-heptose 1-phosphate adenosyltransferase: hldE (RQP59_19980).
3. D-glycero-beta-D-manno-Heptose 1,7-bisphosphate <=> D-glycero-beta-D-manno-Heptose 1-phosphate. D-glycero-beta-D-manno-Heptose 1,7-bisphosphate + H2O <=> D-glycero-beta-D-manno-Heptose 1-phosphate + Orthophosphate (R05647, EC 3.1.3.82). Catalysed by D-glycero-D-manno-heptose 1,7-bisphosphate phosphatase: gmhB (RQP59_04690).
4. D-glycero-beta-D-manno-Heptose 1-phosphate <=> ADP-D-glycero-beta-D-manno-heptose. ATP + D-glycero-beta-D-manno-Heptose 1-phosphate <=> Diphosphate + ADP-D-glycero-beta-D-manno-heptose (R05644, EC 2.7.7.70). Catalysed by D-beta-D-heptose 7-phosphate kinase / D-beta-D-heptose 1-phosphate adenosyltransferase: hldE.
5. ADP-D-glycero-beta-D-manno-heptose <=> ADP-L-glycero-beta-D-manno-heptose (R05176, EC 5.1.3.20). Catalysed by ADP-L-glycero-D-manno-heptose 6-epimerase: rfaD (RQP59_00640).

## Pentose phosphate pathway, oxidative phase, glucose-6P => ribulose-5P (module M00006, complete in this genome)
1. beta-D-Glucose 6-phosphate <=> D-Glucono-1,5-lactone 6-phosphate. beta-D-Glucose 6-phosphate + NADP+ <=> D-Glucono-1,5-lactone 6-phosphate + NADPH + H+ (R02736, EC 1.1.1.363, 1.1.1.49). Catalysed by glucose-6-phosphate 1-dehydrogenase: zwf (RQP59_14195). Alternatively: beta-D-Glucose 6-phosphate + NAD+ <=> D-Glucono-1,5-lactone 6-phosphate + NADH + H+ (R10907, EC 1.1.1.363). Catalysed by glucose-6-phosphate 1-dehydrogenase: zwf.
2. D-Glucono-1,5-lactone 6-phosphate <=> 6-Phospho-D-gluconate. D-Glucono-1,5-lactone 6-phosphate + H2O <=> 6-Phospho-D-gluconate (R02035, EC 3.1.1.31). Catalysed by 6-phosphogluconolactonase: pgl (RQP59_06900).
3. 6-Phospho-D-gluconate <=> D-Ribulose 5-phosphate. 6-Phospho-D-gluconate + NADP+ <=> D-Ribulose 5-phosphate + CO2 + NADPH + H+ (R01528, EC 1.1.1.44). Catalysed by 6-phosphogluconate dehydrogenase: gndA (RQP59_15535). Alternatively: 6-Phospho-D-gluconate + NAD+ <=> D-Ribulose 5-phosphate + CO2 + NADH + H+ (R10221, EC 1.1.1.343). Catalysed by 6-phosphogluconate dehydrogenase: gndA.

## NAD biosynthesis, aspartate => quinolinate => NAD (module M00115, complete in this genome)
1. L-Aspartate <=> Iminoaspartate. L-Aspartate + Oxygen <=> Iminoaspartate + Hydrogen peroxide (R00481, EC 1.4.3.16). Catalysed by L-aspartate oxidase: nadB (RQP59_17825).
2. Iminoaspartate <=> Quinolinate. Quinolinate + 2 H2O + Orthophosphate <=> Iminoaspartate + Glycerone phosphate (R04292, EC 2.5.1.72). Catalysed by quinolinate synthase: nadA (RQP59_06815).
3. Quinolinate <=> Nicotinate D-ribonucleotide. Nicotinate D-ribonucleotide + Diphosphate + CO2 <=> Quinolinate + 5-Phospho-alpha-D-ribose 1-diphosphate (R03348, EC 2.4.2.19). Catalysed by nicotinate-nucleotide pyrophosphorylase (carboxylating): nadC (RQP59_04200).
4. Nicotinate D-ribonucleotide <=> Deamino-NAD+. ATP + Nicotinate D-ribonucleotide <=> Diphosphate + Deamino-NAD+ (R03005, EC 2.7.7.1, 2.7.7.18). Catalysed by nicotinate-nucleotide adenylyltransferase: nadD (RQP59_06400); HTH-type transcriptional regulator, transcriptional repressor of NAD biosynthesis genes: nadR (RQP59_03700).
5. Deamino-NAD+ <=> NAD+. ATP + Deamino-NAD+ + Ammonia <=> AMP + Diphosphate + NAD+ (R00189, EC 6.3.1.5). Catalysed by NAD+ synthase: nadE (RQP59_09345).

## Biotin biosynthesis, pimeloyl-ACP/CoA => biotin (module M00123, complete in this genome)
1. Pimeloyl-[acyl-carrier protein] <=> 8-Amino-7-oxononanoate. Pimeloyl-[acyl-carrier protein] + L-Alanine <=> 8-Amino-7-oxononanoate + Acyl-carrier protein + CO2 (R10124, EC 2.3.1.47). Catalysed by 8-amino-7-oxononanoate synthase: bioF (RQP59_06955).
2. New starting compound: Pimeloyl-CoA <=> 8-Amino-7-oxononanoate. Pimeloyl-CoA + L-Alanine <=> 8-Amino-7-oxononanoate + CoA + CO2 (R03210, EC 2.3.1.47). Catalysed by 8-amino-7-oxononanoate synthase: bioF.
3. 8-Amino-7-oxononanoate <=> 7,8-Diaminononanoate. S-Adenosyl-L-methionine + 8-Amino-7-oxononanoate <=> S-Adenosyl-4-methylthio-2-oxobutanoate + 7,8-Diaminononanoate (R03231, EC 2.6.1.62). Catalysed by adenosylmethionine---8-amino-7-oxononanoate aminotransferase: bioA (RQP59_06945).
4. 7,8-Diaminononanoate <=> Dethiobiotin. ATP + 7,8-Diaminononanoate + CO2 <=> ADP + Orthophosphate + Dethiobiotin (R03182, EC 6.3.3.3). Catalysed by dethiobiotin synthetase: bioD (RQP59_06965), bioD (RQP59_10310).
5. Dethiobiotin <=> Biotin. Dethiobiotin + Sulfur donor + 2 S-Adenosyl-L-methionine + 2 e- + 2 H+ <=> Biotin + 2 L-Methionine + 2 5'-Deoxyadenosine (R01078, EC 2.8.1.6). Catalysed by biotin synthase: bioB (RQP59_06950).

## Pyrimidine degradation, uracil => 3-hydroxypropanoate (module M00939, complete in this genome)
1. Uracil <=> (Z)-3-Ureidoacrylate peracid. Uracil + Reduced FMN + Oxygen <=> (Z)-3-Ureidoacrylate peracid + FMN (R09936, EC 1.14.99.46). Catalysed by pyrimidine oxygenase: rutA (RQP59_08505); flavin reductase: rutF (RQP59_08480).
2. (Z)-3-Ureidoacrylate peracid <=> (Z)-3-Peroxyaminoacrylate. (Z)-3-Ureidoacrylate peracid + H2O <=> (Z)-3-Peroxyaminoacrylate + Carbamate (R09947, EC 3.5.1.110). Catalysed by ureidoacrylate peracid hydrolase: rutB (RQP59_08500).
3. (Z)-3-Peroxyaminoacrylate <=> Aminoacrylate (R09982). Catalysed by aminoacrylate peracid reductase: rutC (RQP59_08495).
4. Aminoacrylate <=> 3-Oxopropanoate. Aminoacrylate + H2O <=> 3-Oxopropanoate + Ammonia (R09983, EC 3.5.1.-). Catalysed by aminoacrylate hydrolase: rutD (RQP59_08490).
5. 3-Oxopropanoate <=> 3-Hydroxypropanoate. 3-Hydroxypropanoate + NADP+ <=> 3-Oxopropanoate + NADPH + H+ (R09289, EC 1.1.1.-). Catalysed by 3-hydroxy acid dehydrogenase / malonic semialdehyde reductase: ydfG (RQP59_13700).
